Transport in an organism or community that the file does not name (part 2 of 2)
Subsystem of SRR9220065.asm1 (Gibbons-Lab/2021_microbiome_course_data), a genome-scale metabolic model of an organism or community that the file does not name. It holds 224 reactions and 257 genes.
The model file names no subsystems; reactions are grouped by the subsystem or pathway that their identifiers have in BiGG, VMH, KEGG or MetaCyc, so a group may be only a fragment of its pathway.

- H+ [extracellular space] + L-Leucine [extracellular space] -> H+ [cytosol] + L-Leucine [cytosol]. L leucine reversible transport via proton symport, encoded by k141_287_152 or k141_361_96.
- H+ [extracellular space] + Lipoate [extracellular space] -> H+ [cytosol] + Lipoate [cytosol]. Lipoate transport via proton symport, encoded by k141_338_202.
- ATP [cytosol] + H2O [cytosol] + Laminaribiose [extracellular space] -> ADP [cytosol] + H+ [cytosol] + Laminaribiose [cytosol] + Phosphate [cytosol]. Laminoribiose transport via ABC-transporter, encoded by (k141_160_26 and k141_160_81) or (k141_797_271 and k141_797_272 and k141_797_273).
- ATP [cytosol] + H2O [cytosol] + Lysine-glutamine-glycine tripeptide [extracellular space] -> ADP [cytosol] + H+ [cytosol] + Lysine-glutamine-glycine tripeptide [cytosol] + Phosphate [cytosol]. Tripeptide transport, encoded by k141_598_73.
- H+ [extracellular space] + L-Lysine [cytosol] -> H+ [cytosol] + L-Lysine [extracellular space]. L lysine transport out via proton antiport reversible, encoded by k141_493_125 or k141_65_49.
- ATP [cytosol] + H2O [cytosol] + Maltoheptaose [extracellular space] -> ADP [cytosol] + H+ [cytosol] + Maltoheptaose [cytosol] + Phosphate [cytosol]. MALTHPabc, encoded by k141_160_100 and k141_160_106.
- ATP [cytosol] + H2O [cytosol] + Maltohexaose [extracellular space] -> ADP [cytosol] + H+ [cytosol] + Maltohexaose [cytosol] + Phosphate [cytosol]. Maltohexaose transport via ABC system, encoded by k141_160_106 and k141_733_158 and k141_733_159.
- ATP [cytosol] + H2O [cytosol] + Maltotriose [extracellular space] -> ADP [cytosol] + H+ [cytosol] + Maltotriose [cytosol] + Phosphate [cytosol]. Maltotriose transport via ABC system (EC 3.6.3), encoded by (k141_797_271 and k141_797_273) or (k141_160_106 and k141_733_158 and k141_733_159) or (k141_797_271 and k141_797_272 and k141_797_273).
- ATP [cytosol] + H2O [cytosol] + Maltose [extracellular space] -> ADP [cytosol] + H+ [cytosol] + Maltose [cytosol] + Phosphate [cytosol]. Maltose transport via ABC system (EC 3.6.3.19), encoded by k141_160_106 or (k141_160_100 and k141_160_106) or (k141_160_100 and k141_733_159) or (k141_287_70 and k141_797_272) or (k141_733_158 and k141_733_159) or (k141_797_271 and k141_797_273) or (k141_287_69 and k141_287_71 and k141_797_273) or (k141_733_158 and k141_733_159 and k141_733_160) or (k141_797_271 and k141_797_272 and k141_797_273).
- Maltose [extracellular space] + Phosphoenolpyruvate [cytosol] -> Maltose 6'-phosphate [cytosol] + Pyruvate [cytosol]. Maltose transport via PEP:Pyr PTS, encoded by (k141_320_167 and k141_598_87) or (k141_320_168 and k141_499_128) or (k141_320_168 and k141_598_87 and k141_692_95).
- H+ [extracellular space] + L-Malate [extracellular space] -> H+ [cytosol] + L-Malate [cytosol]. L malate reversible transport via proton symport, encoded by k141_476_62 or k141_692_454 or k141_744_12 or k141_797_150.
- L-Malate [extracellular space] + Sodium [extracellular space] -> L-Malate [cytosol] + Sodium [cytosol]. Namalate symporter, encoded by k141_476_62.
- L-Malate [extracellular space] + Sodium [extracellular space] -> L-Malate [periplasm] + Sodium [periplasm]. Na+/malate symporter, encoded by k141_692_454.
- D-Mannose [extracellular space] + Phosphoenolpyruvate [cytosol] -> D-Mannose 6-phosphate [cytosol] + Pyruvate [cytosol]. D-mannose transport via PEP:Pyr PTS, encoded by k141_252_138 or (k141_252_140 and k141_733_116) or (k141_320_168 and k141_733_114) or (k141_320_168 and k141_733_115) or (k141_320_168 and k141_733_116) or (k141_320_168 and k141_733_483) or (k141_36_21 and k141_36_22) or (k141_252_70 and k141_36_21 and k141_36_22) or (k141_320_168 and k141_692_95 and k141_733_483) or (k141_576_2 and k141_733_116 and k141_797_309) or (k141_252_140 and k141_733_114 and k141_733_116 and k141_797_309) or (k141_252_141 and k141_576_2 and k141_733_116 and k141_797_308).
- ATP [cytosol] + H2O [cytosol] + Melibiose [extracellular space] -> ADP [cytosol] + H+ [cytosol] + Melibiose [cytosol] + Phosphate [cytosol]. Melibiose transport via ABC system (import), encoded by k141_797_271 and k141_797_272 and k141_797_273.
- ATP [cytosol] + H2O [cytosol] + D-Methionine [extracellular space] -> ADP [cytosol] + H+ [cytosol] + D-Methionine [cytosol] + Phosphate [cytosol]. D-methionine transport via ABC system, encoded by (k141_773_7 and k141_773_8) or (k141_499_106 and k141_773_7 and k141_773_8) or (k141_733_224 and k141_733_225 and k141_733_615) or (k141_773_6 and k141_773_7 and k141_773_8).
- ATP [cytosol] + H2O [cytosol] + L-Methionine Sulfoxide [extracellular space] -> ADP [cytosol] + H+ [cytosol] + L-Methionine Sulfoxide [cytosol] + Phosphate [cytosol]. L-Methionine S-oxide transport via ABC system, encoded by k141_773_7 or (k141_773_6 and k141_773_7).
- ATP [cytosol] + H2O [cytosol] + L-methionine-R-sulfoxide [extracellular space] -> ADP [cytosol] + H+ [cytosol] + L-methionine-R-sulfoxide [cytosol] + Phosphate [cytosol]. L-Methionine R-oxide transport via ABC system, encoded by k141_773_7 or (k141_773_6 and k141_773_7).
- ATP [cytosol] + H2O [cytosol] + L methionine R oxide [extracellular space] -> ADP [cytosol] + H+ [cytosol] + L methionine R oxide [cytosol] + Phosphate [cytosol]. L methionine R oxide transport via ABC system, encoded by (k141_733_224 and k141_733_225 and k141_733_615) or (k141_773_6 and k141_773_7 and k141_773_8).
- ATP [cytosol] + H2O [cytosol] + L Methionine S oxide [extracellular space] -> ADP [cytosol] + H+ [cytosol] + L Methionine S oxide [cytosol] + Phosphate [cytosol]. L methionine S oxide transport via ABC system, encoded by (k141_733_224 and k141_733_225 and k141_733_615) or (k141_773_6 and k141_773_7 and k141_773_8).
- ATP [cytosol] + H2O [cytosol] + L-Methionine [extracellular space] -> ADP [cytosol] + H+ [cytosol] + L-Methionine [cytosol] + Phosphate [cytosol]. L-methionine transport via ABC system, encoded by k141_692_231 or k141_692_415 or k141_733_224 or k141_733_225 or k141_773_7 or (k141_773_6 and k141_773_7) or (k141_773_7 and k141_773_8) or (k141_499_106 and k141_773_7 and k141_773_8) or (k141_733_224 and k141_733_225 and k141_733_615) or (k141_773_6 and k141_773_7 and k141_773_8).
- D-Mannitol [extracellular space] + Phosphoenolpyruvate [cytosol] -> D-Mannitol 1-phosphate [cytosol] + Pyruvate [cytosol]. Mannitol transport via PEP:Pyr PTS, encoded by (k141_320_168 and k141_499_42) or (k141_455_3 and k141_499_42) or (k141_162_4 and k141_320_168 and k141_455_3 and k141_499_42).
- ATP [cytosol] + H2O [cytosol] + Methanesulfonate [extracellular space] -> ADP [cytosol] + H+ [cytosol] + Methanesulfonate [cytosol] + Phosphate [cytosol]. Methanesulfonate transport via ABC system, encoded by k141_361_127 and k141_692_246.
- 4 H+ [cytosol] + Sodium [cytosol] + NADH [cytosol] + Ubiquinone-8 [cytosol] -> 3 H+ [periplasm] + Sodium [periplasm] + NAD+ [cytosol] + Ubiquinol-8 [cytosol]. NADH: quinone oxidoreductas, NQR-type, encoded by k141_598_76.
- 2 H+ [extracellular space] + Sodium [cytosol] -> 2 H+ [cytosol] + Sodium [extracellular space]. Sodium proton antiporter (H:NA is 2), encoded by k141_287_172 or k141_733_585.
- H+ [extracellular space] + Nitrate [extracellular space] -> H+ [cytosol] + Nitrate [cytosol]. Nitrate transport in via proton symport, encoded by k141_160_9 or k141_320_97.
- H+ [periplasm] + Octadecanoate (n-C18:0) [periplasm] -> H+ [cytosol] + Octadecanoate (n-C18:0) [cytosol]. Octadecanoate transport via proton symport, encoded by k141_733_653.
- H+ [periplasm] + Octadecenoate (n-C18:1) [periplasm] -> H+ [cytosol] + Octadecenoate (n-C18:1) [cytosol]. Octadecenoate transport via proton symport, encoded by k141_733_653.
- H+ [extracellular space] + L-Phenylalanine [extracellular space] -> H+ [cytosol] + L-Phenylalanine [cytosol]. L phenylalanine reversible transport via proton symport, encoded by k141_338_81 or k141_797_73.
- ATP [cytosol] + H2O [cytosol] + Phosphate [extracellular space] -> ADP [cytosol] + H+ [cytosol] + 2 Phosphate [cytosol]. Phosphate transport via ABC system (EC 3.6.3.27), encoded by k141_287_92 or k141_499_169 or k141_499_170 or k141_499_171 or k141_667_126 or (k141_287_92 and k141_499_169) or (k141_499_169 and k141_499_170) or (k141_499_169 and k141_499_171) or (k141_499_169 and k141_692_414) or (k141_287_92 and k141_499_169 and k141_499_171) or (k141_499_169 and k141_499_170 and k141_499_171).
- 3 Sodium [extracellular space] + Phosphate [extracellular space] -> 3 Sodium [cytosol] + Phosphate [cytosol]. Phosphate transport in/out via three Na+ symporter, encoded by k141_338_231.
- ATP [cytosol] + H2O [cytosol] + Diphosphate [extracellular space] -> ADP [cytosol] + H+ [cytosol] + Phosphate [cytosol] + Diphosphate [cytosol]. Diphosphate transport in via ABC system, encoded by k141_287_92 and k141_499_169.
- H+ [extracellular space] + Diphosphate [extracellular space] -> H+ [cytosol] + Diphosphate [cytosol]. Diphosphate transporter,, encoded by k141_667_126.
- ATP [cytosol] + H2O [cytosol] + Proline-histidine-glutamine tripeptide [extracellular space] -> ADP [cytosol] + H+ [cytosol] + Phosphate [cytosol] + Proline-histidine-glutamine tripeptide [cytosol]. Tripeptide Opp3 transport, encoded by k141_160_26 and k141_160_27 and k141_160_28 and k141_160_29 and k141_692_392.
- ATP [cytosol] + H2O [cytosol] + L-Proline [extracellular space] -> ADP [cytosol] + H+ [cytosol] + Phosphate [cytosol] + L-Proline [cytosol]. L-proline transport via ABC system, encoded by k141_361_7 or k141_692_231 or k141_692_415 or k141_733_224 or k141_733_225 or k141_733_446 or (k141_643_144 and k141_643_145) or (k141_733_445 and k141_733_446).
- ATP [cytosol] + H2O [cytosol] + Putrescine [extracellular space] -> ADP [cytosol] + H+ [cytosol] + Phosphate [cytosol] + Putrescine [cytosol]. Putrescine transport via ABC system (EC 3.6.3.31), encoded by k141_692_325 or k141_692_70 or k141_698_10 or (k141_692_70 and k141_692_72 and k141_692_73) or (k141_692_323 and k141_692_324 and k141_692_325 and k141_692_73) or (k141_692_324 and k141_692_70 and k141_692_72 and k141_692_73) or (k141_692_326 and k141_692_70 and k141_692_71 and k141_692_72).
- Agmatine [periplasm] + Putrescine [cytosol] <-> Agmatine [cytosol] + Putrescine [periplasm]. Agmatine/putrescine antiporter (periplasm), encoded by k141_476_24.
- H+ [extracellular space] + Riboflavin C17H20N4O6 [extracellular space] -> H+ [cytosol] + Riboflavin C17H20N4O6 [cytosol]. Riboflavin transport in via proton symport, encoded by k141_493_133.
- ATP [cytosol] + H2O [cytosol] + L-Rhamnose [extracellular space] -> ADP [cytosol] + H+ [cytosol] + Phosphate [cytosol] + L-Rhamnose [cytosol]. L-rhamnose transport (ATP-dependent), encoded by k141_160_28 and k141_27_3 and k141_27_4.
- Phosphoenolpyruvate [cytosol] + Salicin [extracellular space] -> Pyruvate [cytosol] + Salicin 6-phosphate [cytosol]. Salicin transport via PEP:Pyr PTS, encoded by k141_320_168 or (k141_320_168 and k141_499_166).
- ATP [cytosol] + H2O [cytosol] + Serine-glutamine-glycine tripeptide [extracellular space] -> ADP [cytosol] + H+ [cytosol] + Phosphate [cytosol] + Serine-glutamine-glycine tripeptide [cytosol]. Tripeptide transport, encoded by k141_598_73 or (k141_160_26 and k141_160_27 and k141_160_28 and k141_160_29 and k141_692_392).
- ATP [cytosol] + H2O [cytosol] + L-Serine [periplasm] -> ADP [cytosol] + H+ [cytosol] + Phosphate [cytosol] + L-Serine [cytosol]. L-serine transport via ABC system (periplasm), encoded by k141_287_65 and k141_287_66 and k141_287_67 and k141_361_164.
- H+ [extracellular space] + L-Serine [extracellular space] -> H+ [cytosol] + L-Serine [cytosol]. L serine reversible transport via proton symport, encoded by k141_643_26 or k141_65_22 or k141_733_472 or k141_797_73.
- H+ [extracellular space] + Shikimate [extracellular space] -> H+ [cytosol] + Shikimate [cytosol]. SKMt2, encoded by k141_744_17.
- ATP [cytosol] + H2O [cytosol] + Iron bound extracellular staphyloferrin A [extracellular space] -> ADP [cytosol] + Fe2+ [cytosol] + H+ [cytosol] + Phosphate [cytosol] + Staphyloferrin A [cytosol]. Siderophore Mediated Iron Acquisition: Staphyloferrin B transport via ABC, encoded by k141_338_40 and k141_476_37.
- ATP [cytosol] + H2O [cytosol] + Staphyloferrin A [cytosol] -> ADP [cytosol] + H+ [cytosol] + Phosphate [cytosol] + Staphyloferrin A [extracellular space]. Siderophore Mediated Iron Acquisition: Staphyloferrin A export, encoded by k141_476_37 and k141_476_38 and k141_476_39.
- H+ [extracellular space] + Sulfate [extracellular space] -> H+ [cytosol] + Sulfate [cytosol]. Sulfate transport in via proton symport, encoded by k141_692_11.
- ATP [cytosol] + H2O [cytosol] + Spermidine [extracellular space] -> ADP [cytosol] + H+ [cytosol] + Phosphate [cytosol] + Spermidine [cytosol]. Spermidine transport via ABC system (EC 3.6.3.31), encoded by k141_692_70 or k141_692_72 or (k141_692_70 and k141_692_72 and k141_692_73) or (k141_692_323 and k141_692_324 and k141_692_325 and k141_692_73) or (k141_692_324 and k141_692_70 and k141_692_72 and k141_692_73) or (k141_692_326 and k141_692_70 and k141_692_71 and k141_692_72).
- ATP [cytosol] + H2O [cytosol] + Sucrose [periplasm] -> ADP [cytosol] + H+ [cytosol] + Phosphate [cytosol] + Sucrose [cytosol]. Sucrose ABC transporter (periplasm), encoded by k141_160_106 and k141_733_159 and k141_797_272.
- Phosphoenolpyruvate [cytosol] + Sucrose [extracellular space] -> Pyruvate [cytosol] + Sucrose 6-phosphate [cytosol]. Sucrose transport via PEP:Pyr PTS, encoded by k141_320_168 or k141_499_166 or (k141_320_156 and k141_320_168) or (k141_320_168 and k141_499_166) or (k141_320_168 and k141_797_44).
- ATP [cytosol] + H2O [cytosol] + Sulfoacetate [extracellular space] -> ADP [cytosol] + H+ [cytosol] + Phosphate [cytosol] + Sulfoacetate [cytosol]. Sulfoacetate transport via ABC system, encoded by k141_361_127 and k141_692_246.
- ATP [cytosol] + H2O [cytosol] + Sulfate [extracellular space] -> ADP [cytosol] + H+ [cytosol] + Phosphate [cytosol] + Sulfate [cytosol]. Sulfate transport via ABC system (EC 3.6.3.25), encoded by k141_320_163 or (k141_320_162 and k141_338_124) or (k141_320_162 and k141_692_459) or (k141_338_124 and k141_692_460) or (k141_692_459 and k141_692_460) or (k141_320_161 and k141_320_162 and k141_320_163 and k141_651_67).
- Sulfur [extracellular space] <-> Sulfur [cytosol]. Sulfur diffusion, spontaneous (no gene).
- Succinate [cytosol] + L-tartrate [extracellular space] <-> Succinate [extracellular space] + L-tartrate [cytosol]. Tartrate/succinate antiporter, encoded by k141_338_240.
- ATP [cytosol] + H2O [cytosol] + Taurine [extracellular space] -> ADP [cytosol] + H+ [cytosol] + Phosphate [cytosol] + Taurine [cytosol]. Taurine transport via ABC system (EC 3.6.3.36), encoded by k141_361_126 or k141_361_127 or k141_361_128 or (k141_361_127 and k141_692_246) or (k141_692_244 and k141_692_246 and k141_692_247).
- H+ [extracellular space] + Thymidine [extracellular space] -> H+ [cytosol] + Thymidine [cytosol]. Thymidine transport in via proton symport, encoded by k141_733_477 or k141_733_480 or k141_733_686.
- ATP [cytosol] + H2O [cytosol] + Thiamin [extracellular space] -> ADP [cytosol] + H+ [cytosol] + Phosphate [cytosol] + Thiamin [cytosol]. Thiamine transport via ABC system, encoded by k141_692_404.
- H+ [extracellular space] + L-Threonine [extracellular space] -> H+ [cytosol] + L-Threonine [cytosol]. L threonine reversible transport via proton symport, encoded by k141_797_73.
- ATP [cytosol] + H2O [cytosol] + Trehalose [extracellular space] -> ADP [cytosol] + H+ [cytosol] + Phosphate [cytosol] + Trehalose [cytosol]. Trehalose  transport via ABC system, encoded by (k141_160_100 and k141_160_106) or (k141_797_271 and k141_797_273).
- Phosphoenolpyruvate [cytosol] + Trehalose [extracellular space] -> Pyruvate [cytosol] + Alpha,alpha'-Trehalose 6-phosphate [cytosol]. Trehalose transport via PEP:Pyr PTS (EC 2.7.1.69), encoded by (k141_320_168 and k141_499_166) or (k141_320_168 and k141_797_44) or (k141_598_87 and k141_692_95).
- H+ [extracellular space] + L-Tryptophan [extracellular space] -> H+ [cytosol] + L-Tryptophan [cytosol]. L tryptophan reversible transport via proton symport, encoded by k141_338_81 or k141_797_73.
- H+ [extracellular space] + Thiosulfate [extracellular space] -> H+ [cytosol] + Thiosulfate [cytosol]. Thiosulfate permease, encoded by k141_733_293.
- ATP [cytosol] + H2O [cytosol] + Thiosulfate [extracellular space] -> ADP [cytosol] + H+ [cytosol] + Phosphate [cytosol] + Thiosulfate [cytosol]. Thiosulfate transport via ABC system (EC 3.6.3.25), encoded by (k141_320_162 and k141_338_124) or (k141_320_162 and k141_692_459) or (k141_338_124 and k141_692_460) or (k141_692_459 and k141_692_460) or (k141_320_161 and k141_320_162 and k141_320_163 and k141_651_67).
- H+ [periplasm] + Tetradecanoate (n-C14:0) [periplasm] -> H+ [cytosol] + Tetradecanoate (n-C14:0) [cytosol]. Tetradecanoate transport via proton symport, encoded by k141_733_654.
- H+ [extracellular space] + Tetracycline [cytosol] -> H+ [cytosol] + Tetracycline [extracellular space]. Tetracyline/H+ Antiport, encoded by k141_692_142.
- H+ [extracellular space] + L-Tyrosine [extracellular space] -> H+ [cytosol] + L-Tyrosine [cytosol]. L tyrosine reversible transport via proton symport, encoded by k141_338_81 or k141_797_73.
- H+ [extracellular space] + Urate [extracellular space] -> H+ [cytosol] + Urate [cytosol]. Urate permease, encoded by k141_493_90.
- H+ [extracellular space] + Uracil [extracellular space] -> H+ [cytosol] + Uracil [cytosol]. Uracil transport in via proton symport, encoded by k141_304_8 or k141_320_92 or k141_493_90 or k141_692_176.
- ATP [cytosol] + H2O [cytosol] + L-Valine [extracellular space] -> ADP [cytosol] + H+ [cytosol] + Phosphate [cytosol] + L-Valine [cytosol]. L-valine transport via ABC system, encoded by k141_692_231 or k141_692_415 or k141_733_224 or k141_733_225 or (k141_287_64 and k141_287_65 and k141_287_66 and k141_287_67).
- H+ [extracellular space] + L-Valine [extracellular space] -> H+ [cytosol] + L-Valine [cytosol]. L valine reversible transport via proton symport, encoded by k141_287_152 or k141_361_96.
- H+ [extracellular space] + Xanthine [extracellular space] -> H+ [cytosol] + Xanthine [cytosol]. Xanthine transport in via proton symport, encoded by k141_493_85 or k141_493_90 or k141_499_98.
- ATP [cytosol] + H2O [cytosol] + Xylotriose [extracellular space] -> ADP [cytosol] + H+ [cytosol] + Phosphate [cytosol] + Xylotriose [cytosol]. Xylotriose ABC transport, encoded by k141_160_81.
- ATP [cytosol] + H2O [cytosol] + Xylan (4 backbone units, 1 glcur side chain) [extracellular space] -> ADP [cytosol] + H+ [cytosol] + Phosphate [cytosol] + Xylan (4 backbone units, 1 glcur side chain) [cytosol]. Oligo-xylan ABC transport, encoded by k141_160_81 or (k141_160_28 and k141_160_29 and k141_160_82 and k141_27_3 and k141_733_495).
- ATP [cytosol] + H2O [cytosol] + Xylobiose [extracellular space] -> ADP [cytosol] + H+ [cytosol] + Phosphate [cytosol] + Xylobiose [cytosol]. Xylobiose ABC transport, encoded by k141_160_81.
- ATP [cytosol] + H2O [cytosol] + D-Xylose [extracellular space] -> ADP [cytosol] + H+ [cytosol] + Phosphate [cytosol] + D-Xylose [cytosol]. D-xylose transport via ABC system, encoded by k141_160_81 or (k141_252_22 and k141_499_197) or (k141_160_28 and k141_160_29 and k141_160_82 and k141_27_3 and k141_733_495).
- H+ [extracellular space] + D-Xylose [extracellular space] -> H+ [cytosol] + D-Xylose [cytosol]. D-xylose transport in via proton symport, encoded by k141_493_148 or k141_797_274.
- Folate [extracellular space] -> Folate [cytosol]. Facilitated diffusion, encoded by k141_493_133.
- R Acetoin [extracellular space] + ATP [cytosol] + H2O [cytosol] -> R Acetoin [cytosol] + ADP [cytosol] + H+ [cytosol] + Phosphate [cytosol]. Acetoin transport via ABC system, encoded by k141_692_79 or (k141_692_430 and k141_692_79).
- R Acetoin [cytosol] + ATP [cytosol] + H2O [cytosol] -> R Acetoin [extracellular space] + ADP [cytosol] + H+ [cytosol] + Phosphate [cytosol]. Acetoin efflux  via ABC system, encoded by k141_692_430 and k141_692_79.
- L-Arginine [extracellular space] + L Ornithine [cytosol] <-> L-Arginine [cytosol] + L Ornithine [extracellular space]. Arginineornithine antiporter, encoded by k141_598_104.
- H+ [extracellular space] + L Ornithine [extracellular space] -> H+ [cytosol] + L Ornithine [cytosol]. Ornithine transport in via proton symport, encoded by k141_598_104.
- Cadmium [cytosol] + H+ [extracellular space] + Potassium [extracellular space] -> Cadmium [extracellular space] + H+ [cytosol] + Potassium [cytosol]. Cadminum transport out via antiport, encoded by k141_692_472.
- Potassium [extracellular space] <-> Potassium [cytosol]. Potassium transport via uniport (facilitated diffusion), encoded by k141_160_33 or k141_804_11.
- Potassium [cytosol] + Sodium [extracellular space] -> Potassium [extracellular space] + Sodium [cytosol]. NAKtr, encoded by k141_361_20.
- ATP [cytosol] + H2O [cytosol] + Potassium [extracellular space] -> ADP [cytosol] + H+ [cytosol] + Potassium [cytosol] + Phosphate [cytosol]. Potassium ABC transporter (EC 3.6.3.10, 3.6.3.12), encoded by k141_476_134 or k141_476_135 or (k141_476_134 and k141_476_135) or (k141_476_133 and k141_476_134 and k141_476_135).
- Potassium [cytosol] + Ammonium [extracellular space] -> Potassium [extracellular space] + Ammonium [cytosol]. Ammonium transport out via K+ antiport, encoded by k141_361_46.
- H+ [extracellular space] + Potassium [extracellular space] + Zinc [cytosol] -> H+ [cytosol] + Potassium [cytosol] + Zinc [extracellular space]. Zinc transport out via antiport, encoded by k141_692_472.
- ATP [cytosol] + H2O [cytosol] + Zinc [extracellular space] -> ADP [cytosol] + H+ [cytosol] + Phosphate [cytosol] + Zinc [cytosol]. Zinc transport via ABC system (EC 3.6.3.5), encoded by k141_287_50 or k141_733_171 or k141_733_515 or (k141_733_170 and k141_733_171) or (k141_733_171 and k141_733_172) or (k141_733_171 and k141_733_271) or (k141_287_40 and k141_287_41 and k141_287_42 and k141_287_43 and k141_598_186).
- ATP [cytosol] + Choline [extracellular space] + H2O [cytosol] -> ADP [cytosol] + Choline [cytosol] + H+ [cytosol] + Phosphate [cytosol]. Choline transport via ABC system, encoded by k141_733_446 or (k141_733_445 and k141_733_446) or (k141_733_446 and k141_733_448) or (k141_643_145 and k141_733_446 and k141_733_447).
- ATP [cytosol] + Choline [cytosol] + H2O [cytosol] -> ADP [cytosol] + Choline [extracellular space] + H+ [cytosol] + Phosphate [cytosol]. T00114b, encoded by k141_733_446.
- Co2+ [cytosol] <-> Co2+ [extracellular space]. Cobalt (Co+2) transport via diffusion (extracellular to cytoplasm), encoded by k141_651_64 or k141_65_40.
- ATP [cytosol] + Co2+ [extracellular space] + H2O [cytosol] -> ADP [cytosol] + Co2+ [cytosol] + H+ [cytosol] + Phosphate [cytosol]. Cobalt transport via ABC system, encoded by k141_493_133 or k141_692_404 or k141_733_526 or (k141_287_40 and k141_287_41 and k141_287_42 and k141_287_43 and k141_598_186).
- ATP [cytosol] + Copper [extracellular space] + H2O [cytosol] -> ADP [cytosol] + Copper [cytosol] + H+ [cytosol] + Phosphate [cytosol]. Copper transport via ABC system (EC 3.6.3.4), encoded by k141_361_13.
- ATP [cytosol] + Copper [cytosol] + H2O [cytosol] -> ADP [cytosol] + Copper [extracellular space] + H+ [cytosol] + Phosphate [cytosol]. Copper export via ATPase (EC 3.6.3.4), encoded by k141_361_13.
- L-Lactate [extracellular space] <-> L-Lactate [cytosol]. LACLt2, encoded by k141_499_50.
- H+ [extracellular space] + L-Lactate [cytosol] -> H+ [cytosol] + L-Lactate [extracellular space]. L LACt3, encoded by k141_598_152.
- ATP [cytosol] + H2O [cytosol] + Magnesium [extracellular space] -> ADP [cytosol] + H+ [cytosol] + Magnesium [cytosol] + Phosphate [cytosol]. Magnesium transport via ABC system (EC 3.6.3.2), encoded by k141_797_42.
- Magnesium [cytosol] <-> Magnesium [extracellular space]. Magnesium transport in/out via permease (no H+), encoded by k141_287_12 or k141_651_64 or k141_65_40.
- ATP [cytosol] + H2O [cytosol] + Manganese [extracellular space] -> ADP [cytosol] + H+ [cytosol] + Manganese [cytosol] + Phosphate [cytosol]. Manganese transport via ABC system (EC 3.6.3.35), encoded by k141_733_171 or k141_797_242 or (k141_606_2 and k141_692_464) or (k141_606_2 and k141_733_171).
- ATP [cytosol] + H2O [cytosol] + Manganese [cytosol] -> ADP [cytosol] + H+ [cytosol] + Manganese [extracellular space] + Phosphate [cytosol]. T0034b (EC 3.6.3.35), encoded by k141_733_172.
- H+ [extracellular space] + Manganese [extracellular space] -> H+ [cytosol] + Manganese [cytosol]. Manganese transport in via proton symport, encoded by k141_733_685.
- 2 H+ [extracellular space] + Manganese [cytosol] -> 2 H+ [cytosol] + Manganese [extracellular space]. Mn2t, encoded by k141_733_685.
- ATP [cytosol] + H2O [cytosol] + Molybdate [extracellular space] -> ADP [cytosol] + H+ [cytosol] + Molybdate [cytosol] + Phosphate [cytosol]. Molybdate transport via ABC system (EC 3.6.3.29), encoded by k141_692_459 or k141_692_460 or (k141_320_162 and k141_338_124) or (k141_320_162 and k141_692_459) or (k141_338_124 and k141_692_460) or (k141_692_459 and k141_692_460) or (k141_692_460 and k141_692_461) or (k141_692_460 and k141_733_5) or (k141_692_459 and k141_692_460 and k141_692_461).
- ATP [cytosol] + H2O [cytosol] + Molybdate [cytosol] -> ADP [cytosol] + H+ [cytosol] + Molybdate [extracellular space] + Phosphate [cytosol]. T06232b (EC 3.6.3.29), encoded by k141_692_460 and k141_733_5.
- ATP [cytosol] + H2O [cytosol] + Nickel [extracellular space] -> ADP [cytosol] + H+ [cytosol] + Nickel [cytosol] + Phosphate [cytosol]. Nickel transport via ABC system (EC 3.6.3.24), encoded by k141_773_8 or (k141_160_82 and k141_287_41 and k141_733_495 and k141_797_174) or (k141_287_40 and k141_287_41 and k141_287_43 and k141_692_390) or (k141_287_40 and k141_287_41 and k141_287_42 and k141_287_43 and k141_598_186).
- Nickel [cytosol] <-> Nickel [extracellular space]. Nickel transport in/out via permease(noH+), encoded by k141_65_40.
- H+ [extracellular space] + Nitrite [extracellular space] -> H+ [cytosol] + Nitrite [cytosol]. Nitrite transport in via proton symport, reversible, encoded by k141_160_9 or k141_287_155 or k141_320_97.
- H+ [extracellular space] + Nitrite [cytosol] -> H+ [cytosol] + Nitrite [extracellular space]. Nitrite transport out via proton antiport, encoded by k141_287_155.
- ATP [cytosol] + H2O [cytosol] + D-Ribose [extracellular space] -> ADP [cytosol] + H+ [cytosol] + Phosphate [cytosol] + D-Ribose [cytosol]. D-ribose transport via ABC system (EC 3.6.3.17), encoded by (k141_160_100 and k141_160_106) or (k141_160_100 and k141_733_159) or (k141_499_198 and k141_733_465) or (k141_252_22 and k141_361_166 and k141_499_9) or (k141_287_69 and k141_287_71 and k141_797_273) or (k141_499_197 and k141_499_198 and k141_499_199) or (k141_499_196 and k141_499_197 and k141_499_198 and k141_499_199).
- ATP [cytosol] + H2O [cytosol] + D-Ribose [cytosol] -> ADP [cytosol] + H+ [cytosol] + Phosphate [cytosol] + D-Ribose [extracellular space]. D ribose transport out via ABC system, encoded by k141_499_196 and k141_499_197 and k141_499_198 and k141_499_199.